AGORA2 Staphylococcus aureus M1092: Biotin metabolism
Organism: Staphylococcus aureus M1092
4 reactions and 5 genes.

reaction | equation | compartment | EC | gene rule | PMID
AOXSr: 8-amino-7-oxononanoate synthase | L-alanine + H+ + Pimeloyl-CoA <=> 8-Amino-7-oxononanoate + CO2 + CoA | cytosol | 2.3.1.47 | - | -
AMAOTr: adenosylmethionine-8-amino-7-oxononanoate transaminase | 8-Amino-7-oxononanoate + S-Adenosyl-L-methionine <=> S-Adenosyl-4-methylthio-2-oxobutanoate + 7,8-Diaminononanoate | cytosol | 2.6.1.62 | 1158466.3.360.peg | -
BTNCLi: biotin-carboxyl-carrier-protein:carbon-dioxide ligase (ADP-forming) | Holocarboxylase (biotin covalent bound to Lys residue of apoC) + ATP + Bicarbonate => ADP + Carboxybiotin-carboxyl-carrier protein + H+ + phosphate | cytosol | - | unknown gene and U5M_RS14760 and U5M_RS14765 and U5M_RS14415 | -
BTS4: Biotin synthase | S-Adenosyl-L-methionine + Dethiobiotin + Sulfur => Biotin + 5-Deoxyadenosine + H+ + L-methionine | cytosol | 2.8.1.6 | 1158466.3.359.peg | -

Genes: 1158466.3.360.peg, U5M_RS14760, U5M_RS14765, U5M_RS14415, 1158466.3.359.peg